One subsystem of UTI89 (AuReMe/MeneVal), a genome-scale metabolic model of an organism or community that the file does not name: 4 reactions and 4 genes.

1. L-methionine:2-oxo-acid aminotransferase
   L-methionine + a 2-oxo carboxylate <-> 4-(methylsulfanyl)-2-oxobutanoate + a proteinogenic amino acid  (cytosol)
   Genes: UTI89_C0603

2. Fenton reaction
   hydrogen peroxide + Fe2+ -> hydroxyl radical + OH- + Fe3+  (cytosol)

3. RXN-12541
   2 dioxygen + 2 Fe2+ -> 2 superoxide + 2 Fe3+  (cytosol)

4. superoxide dismutase [Cu-Zn] precursor
   2 superoxide + 2 H+ -> hydrogen peroxide + dioxygen  (cytosol)
   Genes: (UTI89_C1837) or (UTI89_C1847) or (UTI89_C4491)

Genes: UTI89_C0603, UTI89_C1837, UTI89_C1847, UTI89_C4491

Subsystem: ethylene biosynthesis III (microbes)